One subsystem of CA2 (SystemsBioinformatics/pub-data), a genome-scale metabolic model of Pseudomonas putida KT2440: 44 reactions and 17 genes.
The model file names no subsystems; reactions are grouped by the subsystem or pathway that their identifiers have in BiGG, VMH, KEGG or MetaCyc, so a group may be only a fragment of its pathway.

- 3,4-Dihydroxybenzoate [extracellular space] <-> 3,4-Dihydroxybenzoate [periplasm]. 3,4DHBZt2, encoded by PP_1382. MetaNetX (MNX) Equation: MNXR109
- 3,4-Dihydroxy-trans-cinnamate [extracellular space] <-> 3,4-Dihydroxy-trans-cinnamate [periplasm]. DHCINM transport via diffusion  extracellular to periplasm, no gene assigned. MetaNetX (MNX) Equation: MNXR110
- 3-Methylbutanoic acid [extracellular space] <-> 3-Methylbutanoic acid [periplasm]. 3-methylbutanoic acid transport via diffusion (extracellular to periplasm), encoded by PP_1121 or PP_4198. MetaNetX (MNX) Equation: MNXR81374
- 3-Oxoadipate [extracellular space] <-> 3-Oxoadipate [periplasm]. 3OXOADPt LPAREN ex RPAREN, no gene assigned. MetaNetX (MNX) Equation: MNXR210
- 4-Hydroxybenzoate [extracellular space] <-> 4-Hydroxybenzoate [periplasm]. 4-Hydroxybenzoate transport (extracellular), encoded by PP_1121 or PP_4198. MetaNetX (MNX) Equation: MNXR233
- Adenosine [extracellular space] <-> Adenosine [periplasm]. Adenosine transport via diffusion (extracellular to periplasm), no gene assigned. MetaNetX (MNX) Equation: MNXR490
- Arsenate [extracellular space] <-> Arsenate [periplasm]. Arsenate transporter (extracellular to periplasm), encoded by PP_1121 or PP_4198. MetaNetX (MNX) Equation: MNXR66725
- Benzaldehyde [periplasm] <-> Benzaldehyde [extracellular space]. Benzaldehyde transport via diffusion (Extra-organism to periplasm), encoded by PP_1121 or PP_4198. MetaNetX (MNX) Equation: MNXR81834
- Benzoate [extracellular space] <-> Benzoate [periplasm]. Benzoate transport via diffusion (extracellular to periplasm), encoded by PP_1121 or PP_3168 or PP_4198. MetaNetX (MNX) Equation: MNXR990
- Choline sulfate [extracellular space] <-> Choline sulfate [periplasm]. CHOLS LPAREN ex RPAREN, encoded by PP_1654. MetaNetX (MNX) Equation: MNXR1155
- H+ [periplasm] + Chloramphenicol [periplasm] -> H+ [cytosol] + Chloramphenicol [extracellular space]. Chloramphenicol transport via TolC system, encoded by (PP_1386 and PP_4923) or (PP_3456 and PP_4923) or (PP_1385 and PP_1386 and PP_4923) or (PP_1386 and PP_3456 and PP_4923). MetaNetX (MNX) Equation: MNXR82014
- Coniferol [extracellular space] <-> Coniferol [periplasm]. Conyferyl alcohol transport via diffusion  extracellular to periplasm, no gene assigned. MetaNetX (MNX) Equation: MNXR1242
- Chromate [extracellular space] <-> Chromate [periplasm]. Cromate transport via diffusion (extracellular to periplasm), encoded by PP_1121 or PP_4198. MetaNetX (MNX) Equation: MNXR82056
- Deoxyadenosine [extracellular space] <-> Deoxyadenosine [periplasm]. Deoxyadenosine transport via diffusion (extracellular to periplasm), no gene assigned. MetaNetX (MNX) Equation: MNXR1407
- Deoxycytidine [extracellular space] <-> Deoxycytidine [periplasm]. Deoxycytidine transport via diffusion (extracellular to periplasm), no gene assigned. MetaNetX (MNX) Equation: MNXR1479
- Dodecanoate (n-C12:0) [extracellular space] -> Dodecanoate (n-C12:0) [periplasm]. Fatty acid (dodecanoate) transport via facilitated irreversible diffusion (extracellular to periplasm), encoded by PP_1689. MetaNetX (MNX) Equation: MNXR1481
- H+ [periplasm] + Doxorubicin [periplasm] -> H+ [cytosol] + Doxorubicin [extracellular space]. Doxorubicin transport via TolC system, encoded by (PP_1386 and PP_4923) or (PP_3456 and PP_4923) or (PP_1385 and PP_1386 and PP_4923) or (PP_1386 and PP_3456 and PP_4923). MetaNetX (MNX) Equation: MNXR82389
- H+ [periplasm] + Fe(III)dicitrate [extracellular space] -> H+ [cytosol] + Fe(III)dicitrate [periplasm]. Ferric-dicitrate transport via ton system (extracellular), encoded by (PP_4613 and PP_5306) or (PP_0525 and PP_5306 and PP_5307) or (PP_4613 and PP_5306 and PP_5307). MetaNetX (MNX) Equation: MNXR82827
- H+ [periplasm] + Fe-enterobactin [extracellular space] -> H+ [cytosol] + Fe-enterobactin [periplasm]. Fe-enterobactin transport via ton system (extracellular), encoded by (PP_2242 and PP_5306) or (PP_5306 and PP_5307) or (PP_2242 and PP_5306 and PP_5307). MetaNetX (MNX) Equation: MNXR68986
- H+ [periplasm] + Fusidic acid [periplasm] -> H+ [cytosol] + Fusidic acid [extracellular space]. Fusidic acid transport via TolC system, encoded by (PP_1386 and PP_4923) or (PP_3456 and PP_4923) or (PP_1385 and PP_1386 and PP_4923) or (PP_1386 and PP_3456 and PP_4923). MetaNetX (MNX) Equation: MNXR82887
- Guanine [extracellular space] <-> Guanine [periplasm]. Guanine transport via diffusion (extracellular to periplasm), encoded by PP_1121 or PP_4198. MetaNetX (MNX) Equation: MNXR2846
BioCyc: META:TRANS-RXN0-578
- Hexadecanoate (n-C16:0) [extracellular space] -> Hexadecanoate (n-C16:0) [periplasm]. Hexadecanoate transport via facilitated irreversible diffusion (extracellular to periplasm), encoded by PP_1689. MetaNetX (MNX) Equation: MNXR1964
- Hexadecenoate (n-C16:1) [extracellular space] -> Hexadecenoate (n-C16:1) [periplasm]. Hexadecenoate transport via facilitated irreversible diffusion (extracellular to periplasm), encoded by PP_1689. MetaNetX (MNX) Equation: MNXR1968
- Inosine [extracellular space] <-> Inosine [periplasm]. Inosine transport via diffusion (extracellular to periplasm), no gene assigned. MetaNetX (MNX) Equation: MNXR3115
- L-Cysteate [extracellular space] <-> L-Cysteate [periplasm]. L-cysteate transport via ABC system  (extracellular to periplasm), encoded by PP_1121 or PP_4198. MetaNetX (MNX) Equation: MNXR82472
- H+ [periplasm] + Minocycline [periplasm] -> H+ [cytosol] + Minocycline [extracellular space]. Minocycline transport via TolC system, encoded by (PP_1386 and PP_4923) or (PP_3456 and PP_4923) or (PP_1385 and PP_1386 and PP_4923) or (PP_1386 and PP_3456 and PP_4923). MetaNetX (MNX) Equation: MNXR83361
- Octadecanoate (n-C18:0) [extracellular space] -> Octadecanoate (n-C18:0) [periplasm]. Octadecanoate transport via facilitated irreversible diffusion (extracellular to periplasm), encoded by PP_1689. MetaNetX (MNX) Equation: MNXR3942
- Octadecenoate (n-C18:1) [extracellular space] -> Octadecenoate (n-C18:1) [periplasm]. Octadecenoate (n-C18:1) transport via facilitated irreversible diffusion (extracellular to periplasm), encoded by PP_1689. MetaNetX (MNX) Equation: MNXR3944
- Oxalate [extracellular space] <-> Oxalate [periplasm]. Oxalate:Formate antiporter (extracellular to periplasm), encoded by PP_1121 or PP_4198. MetaNetX (MNX) Equation: MNXR4002
- Protoheme [periplasm] -> Protoheme [extracellular space]. Protoheme transport irreversible out via diffusion (periplasm to extracellular), no gene assigned. MetaNetX (MNX) Equation: MNXR78986
- 1-Propanol [extracellular space] <-> 1-Propanol [periplasm]. Propanol transport via diffusion (extracellular to periplasm), encoded by PP_1121 or PP_4198. MetaNetX (MNX) Equation: MNXR82616
- H+ [periplasm] + Salmochelin-S4-Fe-III [extracellular space] -> H+ [cytosol] + Salmochelin-S4-Fe-III [periplasm]. Salmochelin S4 Fe III transport via ton system extracellular, encoded by (PP_1006 and PP_5306) or (PP_1200 and PP_2242) or (PP_2242 and PP_5306) or (PP_1006 and PP_5306 and PP_5307) or (PP_2242 and PP_5306 and PP_5307). MetaNetX (MNX) Equation: MNXR84164
- Trans 4 Hydroxycinnamate [extracellular space] <-> Trans 4 Hydroxycinnamate [periplasm]. T4HCINNM transport via diffusion  extracellular to periplasm, no gene assigned. MetaNetX (MNX) Equation: MNXR4973
- Toluene [extracellular space] <-> Toluene [periplasm]. Toluene  outer membrane porin transport, encoded by PP_1121 or PP_4198. MetaNetX (MNX) Equation: MNXR5114
- Tetradecanoate (n-C14:0) [extracellular space] -> Tetradecanoate (n-C14:0) [periplasm]. Tetradecanoate transport via facilitated irreversible diffusion (extracellular to periplasm), encoded by PP_1689. MetaNetX (MNX) Equation: MNXR1956
- Tetradecenoate (n-C14:1) [extracellular space] -> Tetradecenoate (n-C14:1) [periplasm]. Tetradecenoate transport via facilitated irreversible diffusion (extracellular to periplasm), encoded by PP_1689. MetaNetX (MNX) Equation: MNXR50882
- H+ [periplasm] + Tetracycline [periplasm] -> H+ [cytosol] + Tetracycline [extracellular space]. Tetracycline transport via TolC system, encoded by (PP_1386 and PP_4923) or (PP_3456 and PP_4923) or (PP_1385 and PP_1386 and PP_4923) or (PP_1386 and PP_3456 and PP_4923). MetaNetX (MNX) Equation: MNXR84360
- Uridine [extracellular space] <-> Uridine [periplasm]. Uridine transport via diffusion (extracellular to periplasm), no gene assigned. MetaNetX (MNX) Equation: MNXR5309
- Vanillin [extracellular space] <-> Vanillin [periplasm]. Vanillin transport via diffusion  extracellular to periplasm, no gene assigned. MetaNetX (MNX) Equation: MNXR5327
- Vanillate [extracellular space] <-> Vanillate [periplasm]. Vanillate transport via diffusion  extracellular to periplasm, no gene assigned. MetaNetX (MNX) Equation: MNXR5328
- Novobiocin [extracellular space] <-> Novobiocin [periplasm]. Novobiocin transport via diffusion (extracellular to periplasm), spontaneous (no gene). MetaNetX (MNX) Equation: MNXR82604
- H+ [periplasm] + Novobiocin [periplasm] -> H+ [cytosol] + Novobiocin [extracellular space]. Novobiocin transport via TolC system, encoded by (PP_1386 and PP_4923) or (PP_3456 and PP_4923) or (PP_1385 and PP_1386 and PP_4923) or (PP_1386 and PP_3456 and PP_4923). MetaNetX (MNX) Equation: MNXR83467
- Rifampin [extracellular space] <-> Rifampin [periplasm]. Rifampin transport via diffusion (extracellular to periplasm), spontaneous (no gene). MetaNetX (MNX) Equation: MNXR82627
- H+ [periplasm] + Rifampin [periplasm] -> H+ [cytosol] + Rifampin [extracellular space]. Rifampin transport via TolC system, encoded by (PP_1386 and PP_4923) or (PP_3456 and PP_4923) or (PP_1385 and PP_1386 and PP_4923) or (PP_1386 and PP_3456 and PP_4923). MetaNetX (MNX) Equation: MNXR84112

Subsystem: Transport, Outer Membrane